Fructose and mannose metabolism in Bacteroides timonensis AP1
Subsystem of AGORA 1.03 Bacteroides timonensis AP1, a genome-scale metabolic model of Bacteroides timonensis AP1. It holds 14 reactions and 15 genes.

1. D-Fructose 1-Phosphate D-Glyceraldehyde-3-Phosphate-Lyase, EC 4.1.2.13
   D-Fructose 1-phosphate <-> Dihydroxyacetone phosphate + D-Glyceraldehyde  (cytosol)
   Genes: g.207957.CDS.1601

2. L-fuculose 1-phosphate aldolase, EC 4.1.2.17
   L-Fuculose 1-phosphate <-> Dihydroxyacetone phosphate + (S)-lactaldehyde  (cytosol)
   Genes: g.207957.CDS.3522

3. Rhamnulose-1-phosphate aldolase, EC 4.1.2.19
   L-Rhamnulose 1-phosphate <-> Dihydroxyacetone phosphate + (S)-lactaldehyde  (cytosol)
   Genes: g.207957.CDS.3038

4. Triokinase, EC 2.7.1.28
   ATP + D-Glyceraldehyde -> ADP + Glyceraldehyde 3-phosphate + proton  (cytosol)
   Genes: g.207957.CDS.2121

5. L-fucose isomerase, EC 5.3.1.3
   L-fucose <-> L-fuculose  (cytosol)
   Genes: g.207957.CDS.2952

6. L-fuculokinase, EC 2.7.1.51
   ATP + L-fuculose -> ADP + L-Fuculose 1-phosphate + proton  (cytosol)
   Genes: g.207957.CDS.3734

7. GDP-L-Fucose Synthase, EC 1.1.1.271
   GDP-4-dehydro-6-deoxy-alpha-D-mannose(2-) + proton + Nicotinamide adenine dinucleotide phosphate - reduced -> GDP-L-fucose(2-) + Nicotinamide adenine dinucleotide phosphate  (cytosol)
   Genes: g.207957.CDS.4549

8. Hexokinase (D-Mannose:ATP), EC 2.7.1.1, 2.7.1.7
   ATP + D-Mannose -> ADP + proton + D-Mannose 6-phosphate  (cytosol)

9. Mannose-6-Phosphate Isomerase, EC 5.3.1.8
   D-Mannose 6-phosphate <-> D-Fructose 6-phosphate  (cytosol)
   Genes: g.207957.CDS.1485

10. Mannose-1-Phosphate Guanylyltransferase (GDP), EC 2.7.7.22
   GDP + proton + D-Mannose 1-phosphate -> GDP-alpha-D-mannose(2-) + hydrogenphosphate  (cytosol)
   Genes: g.207957.CDS.1896 or g.207957.CDS.1896

11. L-rhamnose isomerase, EC 5.3.1.14
   L-Rhamnose <-> L-Rhamnulose  (cytosol)
   Genes: g.207957.CDS.3303 or g.207957.CDS.3303

12. rhamnulokinase, EC 2.7.1.5
   ATP + L-Rhamnulose -> ADP + proton + L-Rhamnulose 1-phosphate  (cytosol)
   Genes: g.207957.CDS.3877

13. xylose isomerase, EC 5.3.1.5
   D-glucose <-> D-Fructose  (cytosol)
   Genes: g.207957.CDS.5054 or g.207957.CDS.2543

14. Hexokinase (D-Fructose:ATP), EC 2.7.1.1, 2.7.1.4
   ATP + D-Fructose -> ADP + D-Fructose 6-phosphate + proton  (cytosol)
   Genes: g.207957.CDS.3598 or g.207957.CDS.217

Genes: g.207957.CDS.1601, g.207957.CDS.2952, g.207957.CDS.3734, g.207957.CDS.3522, g.207957.CDS.4549, g.207957.CDS.3598, g.207957.CDS.217, g.207957.CDS.1896, g.207957.CDS.1485, g.207957.CDS.3303, g.207957.CDS.3877, g.207957.CDS.3038, g.207957.CDS.2121, g.207957.CDS.5054, g.207957.CDS.2543